Transport in Cutibacterium acnes KPA171202
Subsystem of KBase model GCF_000008345.1, a genome-scale metabolic model of Cutibacterium acnes KPA171202. It holds 67 reactions and 55 genes.
The model file names no subsystems; reactions are grouped by the subsystem or pathway that their identifiers have in BiGG, VMH, KEGG or MetaCyc, so a group may be only a fragment of its pathway.

1. L-methionine R-oxide transport via ABC system (rxn05614_c0)
   H2O [cytosol] + ATP [cytosol] + L-methionine R-oxide [extracellular space] → ADP [cytosol] + Phosphate [cytosol] + H+ [cytosol] + L-methionine R-oxide [cytosol]
   Genes: PPA_RS08875 and PPA_RS08885

2. Lead (Pb+2) ABC transporter (rxn10344_c0)
   H2O [cytosol] + ATP [cytosol] + Pb [cytosol] → ADP [cytosol] + Phosphate [cytosol] + H+ [cytosol] + Pb [extracellular space]
   Genes: PPA_RS03530 and PPA_RS11335

3. glycine transport in/out via proton symport (rxn05582_c0), EC 2.A.3.1.-
   Glycine [extracellular space] + H+ [extracellular space] ⇌ Glycine [cytosol] + H+ [cytosol]
   Genes: PPA_RS08305 and PPA_RS11550 and PPA_RS11545 and PPA_RS11470

4. oligopeptide-transporting ATPase (rxn05542_c0), EC 3.6.3.23, 3.A.1.5.-
   H2O [cytosol] + ATP [cytosol] + L-alanylglycine [extracellular space] → ADP [cytosol] + Phosphate [cytosol] + H+ [cytosol] + L-alanylglycine [cytosol]
   Genes: PPA_RS10860 or PPA_RS10380 or (PPA_RS06430 and PPA_RS10385 and PPA_RS10855) or (PPA_RS10840 and PPA_RS10370)

5. Dipeptide transport via ABC system (ala-thr) (rxn05545_c0), EC 3.A.1.5.-
   H2O [cytosol] + ATP [cytosol] + ala-L-Thr-L [extracellular space] → ADP [cytosol] + Phosphate [cytosol] + H+ [cytosol] + ala-L-Thr-L [cytosol]
   Genes: PPA_RS10860 or PPA_RS10380 or (PPA_RS06430 and PPA_RS10385 and PPA_RS10855) or (PPA_RS10840 and PPA_RS10370)

6. phosphate ABC transporter permease protein (rxn11268_c0)
   PPi [cytosol] + H+ [cytosol] → PPi [extracellular space] + H+ [extracellular space]
   Genes: PPA_RS10255

7. Dipeptide transport via ABC system (ala-glu) (rxn05541_c0), EC 3.A.1.5.-
   H2O [cytosol] + ATP [cytosol] + ala-L-glu-L [extracellular space] → ADP [cytosol] + Phosphate [cytosol] + H+ [cytosol] + ala-L-glu-L [cytosol]
   Genes: PPA_RS10860 or PPA_RS10380 or (PPA_RS06430 and PPA_RS10385 and PPA_RS10855) or (PPA_RS10840 and PPA_RS10370)

8. salicin transport via PEP:Pyr PTS (rxn05647_c0)
   Phosphoenolpyruvate [cytosol] + Salicin [extracellular space] ⇌ Pyruvate [cytosol] + Salicin-6P [cytosol]
   Genes: PPA_RS05595 and PPA_RS01795

9. Branched chain amino acid:H+ symporter (Leucine) (rxn05243_c0)
   H+ [extracellular space] + L-Leucine [extracellular space] ⇌ H+ [cytosol] + L-Leucine [cytosol]
   Genes: PPA_RS10160

10. oligopeptide-transporting ATPase (rxn05539_c0), EC 3.6.3.23, 3.A.1.5.-
   H2O [cytosol] + ATP [cytosol] + Cys-Gly [extracellular space] → ADP [cytosol] + Phosphate [cytosol] + H+ [cytosol] + Cys-Gly [cytosol]
   Genes: PPA_RS10860 or PPA_RS10380 or (PPA_RS06430 and PPA_RS10385 and PPA_RS10855) or (PPA_RS10840 and PPA_RS10370)

11. oligopeptide-transporting ATPase (rxn05535_c0), EC 3.6.3.23, 3.A.1.5.-
   H2O [cytosol] + ATP [cytosol] + Gly-Met [extracellular space] → ADP [cytosol] + Phosphate [cytosol] + H+ [cytosol] + Gly-Met [cytosol]
   Genes: PPA_RS10860 or PPA_RS10380 or (PPA_RS06430 and PPA_RS10385 and PPA_RS10855) or (PPA_RS10840 and PPA_RS10370)

12. cytochrome oxidase bo3 (ubiquinol-8: 2.5 protons) (rxn10113_c0)
   0.5 O2 [cytosol] + 2.5 H+ [cytosol] + Ubiquinol-8 [cytosol] → H2O [cytosol] + 2.5 H+ [extracellular space] + Ubiquinone-8 [cytosol]
   Genes: (PPA_RS00895 and PPA_RS00900) or (PPA_RS04795 and PPA_RS07265) or (PPA_RS03640 and PPA_RS03635) or (PPA_RS04015 and PPA_RS00885 and PPA_RS00890)

13. oligopeptide-transporting ATPase (rxn05533_c0), EC 3.6.3.23, 3.A.1.5.-
   H2O [cytosol] + ATP [cytosol] + ala-L-asp-L [extracellular space] → ADP [cytosol] + Phosphate [cytosol] + H+ [cytosol] + ala-L-asp-L [cytosol]
   Genes: PPA_RS10860 or PPA_RS10380 or (PPA_RS06430 and PPA_RS10385 and PPA_RS10855) or (PPA_RS10840 and PPA_RS10370)

14. Branched chain amino acid:H+ symporter (Isoleucine) (rxn05244_c0)
   H+ [extracellular space] + L-Isoleucine [extracellular space] ⇌ H+ [cytosol] + L-Isoleucine [cytosol]
   Genes: PPA_RS10160

15. Gly-Phe ABC transporters (rxn12850_c0), EC 3.A.1.5.-
   H2O [cytosol] + ATP [cytosol] + Gly-Phe [extracellular space] → ADP [cytosol] + Phosphate [cytosol] + H+ [cytosol] + Gly-Phe [cytosol]
   Genes: PPA_RS10860 or PPA_RS10380 or (PPA_RS06430 and PPA_RS10385 and PPA_RS10855) or (PPA_RS10840 and PPA_RS10370)

16. D-serine transport via proton symport (rxn05649_c0), EC 2.A.3.1.-
   H+ [extracellular space] + D-Serine [extracellular space] ⇌ H+ [cytosol] + D-Serine [cytosol]
   Genes: PPA_RS11545 and PPA_RS11550 and PPA_RS11470 and PPA_RS08305

17. SERt2 (rxn05307_c0), EC 2.A.42.-.-
   L-Serine [extracellular space] + H+ [extracellular space] ⇌ L-Serine [cytosol] + H+ [cytosol]
   Genes: (PPA_RS08305 and PPA_RS11550 and PPA_RS11545 and PPA_RS11470) or PPA_RS01135

18. L-alanine transport in via proton symport (rxn05496_c0)
   L-Alanine [extracellular space] + H+ [extracellular space] ⇌ L-Alanine [cytosol] + H+ [cytosol]
   Genes: PPA_RS08940

19. Gly-Cys ABC transporters (rxn12848_c0), EC 3.A.1.5.-
   H2O [cytosol] + ATP [cytosol] + Gly-Cys [extracellular space] → ADP [cytosol] + Phosphate [cytosol] + H+ [cytosol] + Gly-Cys [cytosol]
   Genes: PPA_RS10860 or PPA_RS10380 or (PPA_RS06430 and PPA_RS10385 and PPA_RS10855) or (PPA_RS10840 and PPA_RS10370)

20. oligopeptide-transporting ATPase (rxn05547_c0), EC 3.6.3.23, 3.A.1.5.-
   H2O [cytosol] + ATP [cytosol] + Gly-Gln [extracellular space] → ADP [cytosol] + Phosphate [cytosol] + H+ [cytosol] + Gly-Gln [cytosol]
   Genes: PPA_RS10860 or PPA_RS10380 or (PPA_RS06430 and PPA_RS10385 and PPA_RS10855) or (PPA_RS10840 and PPA_RS10370)

21. allantoin transport in via proton symport (rxn05682_c0)
   H+ [extracellular space] + Allantoin [extracellular space] ⇌ H+ [cytosol] + Allantoin [cytosol]
   Genes: PPA_RS03185 and PPA_RS11175

22. iron (III) dicitrate transport via ABC system (rxn05557_c0)
   H2O [cytosol] + ATP [cytosol] + 2 Citrate [extracellular space] + fe3 [extracellular space] → ADP [cytosol] + Phosphate [cytosol] + H+ [cytosol] + 2 Citrate [cytosol] + fe3 [cytosol]
   Genes: PPA_RS03360 and PPA_RS08985

23. ATP phosphohydrolase (vitamin B12-importing) (rxn05515_c0), EC 3.6.3.33
   H2O [cytosol] + ATP [cytosol] + Vitamin B12r [extracellular space] → ADP [cytosol] + Phosphate [cytosol] + H+ [cytosol] + Vitamin B12r [cytosol]
   Genes: PPA_RS00535 and PPA_RS00530

24. D-alanine transport via proton symport (rxn05494_c0), EC 2.A.3.1.-
   H+ [extracellular space] + D-Alanine [extracellular space] ⇌ H+ [cytosol] + D-Alanine [cytosol]
   Genes: (PPA_RS08305 and PPA_RS11550 and PPA_RS11545 and PPA_RS11470) or PPA_RS08940 or (PPA_RS08305 and PPA_RS11550 and PPA_RS11545 and PPA_RS11470)

25. cytosine transport in via proton symport (rxn05527_c0)
   H+ [extracellular space] + Cytosine [extracellular space] ⇌ H+ [cytosol] + Cytosine [cytosol]
   Genes: PPA_RS03185 and PPA_RS11175

26. Thiamine transporter (rxn09657_c0)
   H+ [extracellular space] + Thiamin [extracellular space] ⇌ H+ [cytosol] + Thiamin [cytosol]
   Genes: PPA_RS03185 and PPA_RS11175

27. monosaccharide-transporting ATPase (rxn05549_c0), EC 3.6.3.17
   H2O [cytosol] + ATP [cytosol] + Thyminose [extracellular space] → ADP [cytosol] + Phosphate [cytosol] + H+ [cytosol] + Thyminose [cytosol]
   Genes: PPA_RS00075 and PPA_RS00095 and PPA_RS00085 and PPA_RS00080

28. Inorganic phosphate transporter (rxn05312_c0), EC 2.A.20.-.-
   Phosphate [cytosol] + H+ [cytosol] → Phosphate [extracellular space] + H+ [extracellular space]
   Genes: PPA_RS10255

29. ZN2t4 (rxn05315_c0)
   Zn2+ [cytosol] + H+ [extracellular space] + K+ [extracellular space] ⇌ Zn2+ [extracellular space] + H+ [cytosol] + K+ [cytosol]
   Genes: PPA_RS06195

30. L-tryptophan transport in via proton symport (rxn05663_c0), EC 2.A.3.1.-
   L-Tryptophan [extracellular space] + H+ [extracellular space] ⇌ L-Tryptophan [cytosol] + H+ [cytosol]
   Genes: PPA_RS10210 and PPA_RS05390

31. Gly-Try ABC transporters (rxn12851_c0), EC 3.A.1.5.-
   H2O [cytosol] + ATP [cytosol] + Gly-Tyr [extracellular space] → ADP [cytosol] + Phosphate [cytosol] + H+ [cytosol] + Gly-Tyr [cytosol]
   Genes: PPA_RS10860 or PPA_RS10380 or (PPA_RS06430 and PPA_RS10385 and PPA_RS10855) or (PPA_RS10840 and PPA_RS10370)

32. Proton sodium antiport (rxn05209_c0)
   H+ [cytosol] + Na+ [extracellular space] ⇌ H+ [extracellular space] + Na+ [cytosol]
   Genes: PPA_RS01185

33. cobalt transport in/out via permease (no H+) (rxn10474_c0)
   Co2+ [cytosol] ⇌ Co2+ [extracellular space]
   Genes: PPA_RS08675

34. L-methionine S-oxide transport via ABC system (rxn05613_c0)
   H2O [cytosol] + ATP [cytosol] + L-Methionine S-oxide [extracellular space] → ADP [cytosol] + Phosphate [cytosol] + H+ [cytosol] + L-Methionine S-oxide [cytosol]
   Genes: PPA_RS08875 and PPA_RS08885

35. chlorideion transport out via diffusion (rxn10473_c0)
   Cl- [cytosol] ⇌ Cl- [extracellular space]
   Genes: PPA_RS11395 and PPA_RS00390

36. oligopeptide-transporting ATPase (rxn05544_c0), EC 3.6.3.23, 3.A.1.5.-
   H2O [cytosol] + ATP [cytosol] + Ala-Leu [extracellular space] → ADP [cytosol] + Phosphate [cytosol] + H+ [cytosol] + Ala-Leu [cytosol]
   Genes: PPA_RS10860 or PPA_RS10380 or (PPA_RS06430 and PPA_RS10385 and PPA_RS10855) or (PPA_RS10840 and PPA_RS10370)

37. cadminum transport out via antiport (rxn05517_c0)
   H+ [extracellular space] + K+ [extracellular space] + Cd2+ [cytosol] ⇌ H+ [cytosol] + K+ [cytosol] + Cd2+ [extracellular space]
   Genes: PPA_RS06195

38. oligopeptide-transporting ATPase (rxn05537_c0), EC 3.6.3.23
   H2O [cytosol] + ATP [cytosol] + gly-asp-L [extracellular space] → ADP [cytosol] + Phosphate [cytosol] + H+ [cytosol] + gly-asp-L [cytosol]
   Genes: PPA_RS10860 or PPA_RS10380 or (PPA_RS06430 and PPA_RS10385 and PPA_RS10855) or (PPA_RS10840 and PPA_RS10370)

39. Fe(III)dicitrate-ABC transport (rxn05189_c0), EC 3.6.3.34, 7.2.2.r
   H2O [cytosol] + ATP [cytosol] + Fe(III)dicitrate [extracellular space] → ADP [cytosol] + Phosphate [cytosol] + H+ [cytosol] + Fe(III)dicitrate [cytosol]
   Genes: PPA_RS03360 and PPA_RS08985

40. nitrate transport in via proton symport (rxn05627_c0)
   H+ [extracellular space] + Nitrate [extracellular space] ⇌ H+ [cytosol] + Nitrate [cytosol]
   Genes: PPA_RS01525

41. Hypoxanthine ion-coupled transport (rxn05201_c0)
   H+ [extracellular space] + HYXN [extracellular space] ⇌ H+ [cytosol] + HYXN [cytosol]
   Genes: PPA_RS02440

42. Dipeptide transport via ABC system (gly-pro-L) (rxn05538_c0), EC 3.A.1.5.-
   H2O [cytosol] + ATP [cytosol] + gly-pro-L [extracellular space] → ADP [cytosol] + Phosphate [cytosol] + H+ [cytosol] + gly-pro-L [cytosol]
   Genes: PPA_RS10860 or PPA_RS10380 or (PPA_RS06430 and PPA_RS10385 and PPA_RS10855) or (PPA_RS10840 and PPA_RS10370)

43. cytochrome-c oxidase (H+/e- = 2) (rxn10043_c0), EC 1.9.3.1
   0.5 O2 [cytosol] + 6 H+ [cytosol] + 2 Cytochrome c2+ [cytosol] ⇌ H2O [cytosol] + 4 H+ [extracellular space] + 2 Cytochrome c3+ [cytosol]
   Genes: PPA_RS03590 and PPA_RS03585 and PPA_RS03650

44. D-ribose transport out via ABC system (rxn05644_c0), EC 3.A.1.2.-
   H2O [cytosol] + ATP [cytosol] + D-Ribose [cytosol] → ADP [cytosol] + Phosphate [cytosol] + H+ [cytosol] + D-Ribose [extracellular space]
   Genes: PPA_RS00075 and PPA_RS00095 and PPA_RS00085 and PPA_RS00080

45. Gly-Leu ABC transporters (rxn12849_c0), EC 3.A.1.5.-
   H2O [cytosol] + ATP [cytosol] + Gly-Leu [extracellular space] → ADP [cytosol] + Phosphate [cytosol] + H+ [cytosol] + Gly-Leu [cytosol]
   Genes: PPA_RS10860 or PPA_RS10380 or (PPA_RS06430 and PPA_RS10385 and PPA_RS10855) or (PPA_RS10840 and PPA_RS10370)

46. TYRt6 (rxn05301_c0), EC 2.A.3.1.-
   H+ [extracellular space] + L-Tyrosine [extracellular space] ⇌ H+ [cytosol] + L-Tyrosine [cytosol]
   Genes: PPA_RS10210 and PPA_RS05390

47. Biotin ABC transporter (rxn05223_c0)
   H2O [cytosol] + ATP [cytosol] + BIOT [extracellular space] → ADP [cytosol] + Phosphate [cytosol] + H+ [cytosol] + BIOT [cytosol]
   Genes: PPA_RS07070

48. O2 transport via diffusion (rxn05468_c0)
   O2 [extracellular space] ⇌ O2 [cytosol]

49. Vitamin ABC transport (rxn05187_c0)
   H2O [cytosol] + ATP [cytosol] + Vitamin B12 [extracellular space] → ADP [cytosol] + Phosphate [cytosol] + H+ [cytosol] + Vitamin B12 [cytosol]
   Genes: PPA_RS00535 and PPA_RS00530

50. Dipeptide transport via ABC system (gly-glu) (rxn05534_c0)
   H2O [cytosol] + ATP [cytosol] + gly-glu-L [extracellular space] → ADP [cytosol] + Phosphate [cytosol] + H+ [cytosol] + gly-glu-L [cytosol]
   Genes: PPA_RS10860 or PPA_RS10380 or (PPA_RS06430 and PPA_RS10385 and PPA_RS10855) or (PPA_RS10840 and PPA_RS10370)

51. L-valine transport in via proton symport (rxn05669_c0)
   H+ [extracellular space] + L-Valine [extracellular space] ⇌ H+ [cytosol] + L-Valine [cytosol]
   Genes: PPA_RS10160

52. oligopeptide-transporting ATPase (rxn05540_c0), EC 3.6.3.23, 3.A.1.5.-
   H2O [cytosol] + ATP [cytosol] + Ala-Gln [extracellular space] → ADP [cytosol] + Phosphate [cytosol] + H+ [cytosol] + Ala-Gln [cytosol]
   Genes: PPA_RS10860 or PPA_RS10380 or (PPA_RS06430 and PPA_RS10385 and PPA_RS10855) or (PPA_RS10840 and PPA_RS10370)

53. Uracil permease (rxn05197_c0), EC 2.A.40.-.-
   H+ [extracellular space] + Uracil [extracellular space] ⇌ H+ [cytosol] + Uracil [cytosol]
   Genes: (PPA_RS03185 and PPA_RS11175) or PPA_RS02670

54. Dipeptide transport via ABC system (met-ala) (rxn05536_c0), EC 3.A.1.5.-
   H2O [cytosol] + ATP [cytosol] + met-L-ala-L [extracellular space] → ADP [cytosol] + Phosphate [cytosol] + H+ [cytosol] + met-L-ala-L [cytosol]
   Genes: PPA_RS10860 or PPA_RS10380 or (PPA_RS06430 and PPA_RS10385 and PPA_RS10855) or (PPA_RS10840 and PPA_RS10370)

55. Dipeptide transport via ABC system (gly-asn) (rxn05546_c0), EC 3.A.1.5.-
   H2O [cytosol] + ATP [cytosol] + gly-asn-L [extracellular space] → ADP [cytosol] + Phosphate [cytosol] + H+ [cytosol] + gly-asn-L [cytosol]
   Genes: PPA_RS10860 or PPA_RS10380 or (PPA_RS06430 and PPA_RS10385 and PPA_RS10855) or (PPA_RS10840 and PPA_RS10370)

56. oligopeptide-transporting ATPase (rxn05543_c0), EC 3.6.3.23, 3.A.1.5.-
   H2O [cytosol] + ATP [cytosol] + Ala-His [extracellular space] → ADP [cytosol] + Phosphate [cytosol] + H+ [cytosol] + Ala-His [cytosol]
   Genes: PPA_RS10860 or PPA_RS10380 or (PPA_RS06430 and PPA_RS10385 and PPA_RS10855) or (PPA_RS10840 and PPA_RS10370)

57. PHEt6 (rxn05306_c0), EC 2.A.3.1.-
   L-Phenylalanine [extracellular space] + H+ [extracellular space] ⇌ L-Phenylalanine [cytosol] + H+ [cytosol]
   Genes: PPA_RS10210 and PPA_RS05390

58. Myo-inositol transporter 1 (rxn05593_c0)
   H+ [extracellular space] + L-Inositol [extracellular space] ⇌ H+ [cytosol] + L-Inositol [cytosol]
   Genes: PPA_RS02365

59. CO2 transporter via diffusion (rxn05467_c0)
   CO2 [extracellular space] ⇌ CO2 [cytosol]

60. Ammonia transport via diffusion (rxn05466_c0)
   NH3 [extracellular space] → NH3 [cytosol]

61. Glycoaldehydye reversible transport (rxn09680_c0)
   Glycolaldehyde [cytosol] → Glycolaldehyde [extracellular space]

62. transport of 4-hydroxybenzyl alcohol [extraorganism-cytosol](passive) (rxn12376_c0)
   4-Hydroxy-benzylalcohol [cytosol] → 4-Hydroxy-benzylalcohol [extracellular space]

63. sulfate transport in via proton symport (rxn05651_c0), EC 2.A.53.-.-
   Sulfate [extracellular space] + H+ [extracellular space] → Sulfate [cytosol] + H+ [cytosol]

64. Copper transport via ABC system (rxn10481_c0)
   H2O [cytosol] + ATP [cytosol] + Cu2+ [extracellular space] → ADP [cytosol] + Phosphate [cytosol] + Cu2+ [cytosol] + H+ [cytosol]
   Genes: PPA_RS03530 and PPA_RS11335

65. Copper-transporting ATPase (rxn05528_c0), EC 3.6.3.-, 3.6.3.4, 3.A.3.-.-
   H2O [cytosol] + ATP [cytosol] + Cu2+ [cytosol] → ADP [cytosol] + Phosphate [cytosol] + Cu2+ [extracellular space] + H+ [cytosol]
   Genes: PPA_RS03530 and PPA_RS11335

66. Mg2+-importing ATPase (rxn10571_c0), EC 3.6.3.2, 7.2.2.m
   H2O [cytosol] + ATP [cytosol] + Mg [extracellular space] → ADP [cytosol] + Phosphate [cytosol] + H+ [cytosol] + Mg [cytosol]

67. magnesium transport in/out via permease (no H+) (rxn05616_c0), EC 1.A.35.-.-
   Mg [cytosol] ⇌ Mg [extracellular space]
   Genes: PPA_RS08675